# Metabolic pathways - Mesorhizobium mediterraneum (part 4 of 10)
KEGG pathway mmei01100
Organism: Mesorhizobium mediterraneum (Prokaryotes > Bacteria > Alphaproteobacteria > Mesorhizobium)
Projected from a reference pathway through KEGG orthologs, so not all of it need apply to this organism.

## Proline biosynthesis, glutamate => proline (module M00015, complete in this genome)
2) L-Glutamyl 5-phosphate <=> L-Glutamate 5-semialdehyde. L-Glutamate 5-semialdehyde + Orthophosphate + NADP+ <=> L-Glutamyl 5-phosphate + NADPH + H+ (R03313, EC 1.2.1.41). Catalysed by glutamate-5-semialdehyde dehydrogenase: LRP31_05715.
3) L-Glutamate 5-semialdehyde <=> (S)-1-Pyrroline-5-carboxylate. L-Glutamate 5-semialdehyde <=> (S)-1-Pyrroline-5-carboxylate + H2O (R03314). Non-enzymatic.
4) (S)-1-Pyrroline-5-carboxylate <=> L-Proline. L-Proline + NADP+ <=> (S)-1-Pyrroline-5-carboxylate + NADPH + H+ (R01251, EC 1.5.1.2). Catalysed by pyrroline-5-carboxylate reductase: proC (LRP31_31910).

## Propanoyl-CoA metabolism, propanoyl-CoA => succinyl-CoA (module M00741, complete in this genome)
1) Propanoyl-CoA <=> (S)-Methylmalonyl-CoA. ATP + Propanoyl-CoA + HCO3- <=> ADP + Orthophosphate + (S)-Methylmalonyl-CoA (R01859, EC 6.4.1.3). Catalysed by propionyl-CoA carboxylase alpha subunit: LRP31_19495; propionyl-CoA carboxylase beta subunit: LRP31_22110.
2) (S)-Methylmalonyl-CoA <=> (R)-Methylmalonyl-CoA. (R)-Methylmalonyl-CoA <=> (S)-Methylmalonyl-CoA (R02765, EC 5.1.99.1). Catalysed by methylmalonyl-CoA/ethylmalonyl-CoA epimerase: mce (LRP31_17800).
3) (R)-Methylmalonyl-CoA <=> Succinyl-CoA (R00833, EC 5.4.99.2). Catalysed by methylmalonyl-CoA mutase: LRP31_26910, scpA (LRP31_26915).

## Betaine biosynthesis, choline => betaine (module M00555, complete in this genome)
1) Choline <=> Betaine aldehyde. Choline + Acceptor <=> Betaine aldehyde + Reduced acceptor (R01025, EC 1.1.99.1). Catalysed by choline dehydrogenase: betA (LRP31_26960), LRP31_30580.
2) Betaine aldehyde <=> Betaine. Betaine aldehyde + NAD+ + H2O <=> Betaine + NADH + 2 H+ (R02565, EC 1.2.1.8). Catalysed by betaine-aldehyde dehydrogenase: betB (LRP31_26965). Alternatively: Betaine aldehyde + NADP+ + H2O <=> Betaine + NADPH + 2 H+ (R02566, EC 1.2.1.8). Catalysed by betaine-aldehyde dehydrogenase: betB.

## Assimilatory nitrate reduction, nitrate => ammonia (module M00531, complete in this genome)
1) Nitrate <=> Nitrite. Nitrite + Acceptor + H2O <=> Nitrate + Reduced acceptor (R00798, EC 1.7.99.-). Catalysed by assimilatory nitrate reductase catalytic subunit: LRP31_01275.
2) Nitrite <=> Ammonia. Ammonia + 3 NAD+ + 2 H2O <=> Nitrite + 3 NADH + 3 H+ (R00787, EC 1.7.1.4). Catalysed by nitrite reductase [NAD(P)H] small subunit: nirD (LRP31_01280); nitrite reductase [NAD(P)H] large subunit: nirB (LRP31_01285). Alternatively: Ammonia + 3 NADP+ + 2 H2O <=> Nitrite + 3 NADPH + 3 H+ (R00789, EC 1.7.1.4). Catalysed by nitrite reductase [NAD(P)H] small subunit: nirD; nitrite reductase [NAD(P)H] large subunit: nirB.

## Phosphatidylcholine (PC) biosynthesis, PE => PC (module M00091, complete in this genome)
1) Phosphatidylethanolamine <=> Phosphatidyl-N-methylethanolamine. S-Adenosyl-L-methionine + Phosphatidylethanolamine <=> S-Adenosyl-L-homocysteine + Phosphatidyl-N-methylethanolamine (R02056, EC 2.1.1.17). Catalysed by phosphatidylethanolamine/phosphatidyl-N-methylethanolamine N-methyltransferase: LRP31_03140, LRP31_34320.
2) Phosphatidyl-N-methylethanolamine <=> Phosphatidyl-N-dimethylethanolamine. S-Adenosyl-L-methionine + Phosphatidyl-N-methylethanolamine <=> S-Adenosyl-L-homocysteine + Phosphatidyl-N-dimethylethanolamine (R03424, EC 2.1.1.71). Catalysed by phosphatidylethanolamine/phosphatidyl-N-methylethanolamine N-methyltransferase: LRP31_03140, LRP31_34320.
3) Phosphatidyl-N-dimethylethanolamine <=> Phosphatidylcholine. S-Adenosyl-L-methionine + Phosphatidyl-N-dimethylethanolamine <=> S-Adenosyl-L-homocysteine + Phosphatidylcholine (R01320, EC 2.1.1.71). Catalysed by phosphatidylethanolamine/phosphatidyl-N-methylethanolamine N-methyltransferase: LRP31_03140, LRP31_34320.

## Phosphatidylethanolamine (PE) biosynthesis, PA => PS => PE (module M00093, complete in this genome)
1) Phosphatidate <=> CDP-diacylglycerol. CTP + Phosphatidate <=> Diphosphate + CDP-diacylglycerol (R01799, EC 2.7.7.41). Catalysed by phosphatidate cytidylyltransferase: LRP31_15615, LRP31_20340.
2) CDP-diacylglycerol <=> Phosphatidylserine. CDP-diacylglycerol + L-Serine <=> CMP + Phosphatidylserine (R01800, EC 2.7.8.8). Catalysed by CDP-diacylglycerol---serine O-phosphatidyltransferase: pssA (LRP31_26215), LRP31_34160.
3) Phosphatidylserine <=> Phosphatidylethanolamine. Phosphatidylserine <=> Phosphatidylethanolamine + CO2 (R02055, EC 4.1.1.65). Catalysed by phosphatidylserine decarboxylase: LRP31_26220.

## Arginine biosynthesis, ornithine => arginine (module M00844, complete in this genome)
1) Carbamoyl phosphate + L-Ornithine <=> L-Citrulline. Carbamoyl phosphate + L-Ornithine <=> Orthophosphate + L-Citrulline (R01398, EC 2.1.3.3). Catalysed by ornithine carbamoyltransferase: argF (LRP31_32265).
2) L-Citrulline + L-Aspartate <=> N-(L-Arginino)succinate. ATP + L-Citrulline + L-Aspartate <=> AMP + Diphosphate + N-(L-Arginino)succinate (R01954, EC 6.3.4.5). Catalysed by argininosuccinate synthase: LRP31_04275.
3) N-(L-Arginino)succinate <=> L-Arginine + Fumarate. N-(L-Arginino)succinate <=> Fumarate + L-Arginine (R01086, EC 4.3.2.1). Catalysed by argininosuccinate lyase: argH (LRP31_07790).

## GDP-D-Rha biosynthesis, GDP-Man => GDP-D-Rha (module M01018, complete in this genome)
1) GDP-mannose <=> GDP-4-dehydro-6-deoxy-D-mannose. GDP-mannose <=> GDP-4-dehydro-6-deoxy-D-mannose + H2O (R00888, EC 4.2.1.47). Catalysed by GDPmannose 4,6-dehydratase: gmd (LRP31_28850).
2) GDP-4-dehydro-6-deoxy-D-mannose <=> GDP-6-deoxy-D-mannose. GDP-6-deoxy-D-mannose + NAD+ <=> GDP-4-dehydro-6-deoxy-D-mannose + NADH + H+ (R03397, EC 1.1.1.281). Catalysed by GDP-4-dehydro-6-deoxy-D-mannose reductase: LRP31_12195. Alternatively: GDP-6-deoxy-D-mannose + NADP+ <=> GDP-4-dehydro-6-deoxy-D-mannose + NADPH + H+ (R03399, EC 1.1.1.281). Catalysed by GDP-4-dehydro-6-deoxy-D-mannose reductase: LRP31_12195.

## Cysteine biosynthesis, serine => cysteine (module M00021, complete in this genome)
1) L-Serine <=> O-Acetyl-L-serine. L-Serine + Acetyl-CoA <=> O-Acetyl-L-serine + CoA (R00586, EC 2.3.1.30). Catalysed by serine O-acetyltransferase: cysE (LRP31_22790).
2) O-Acetyl-L-serine + Hydrogen sulfide <=> L-Cysteine. O-Acetyl-L-serine + Hydrogen sulfide <=> L-Cysteine + Acetate (R00897, EC 2.5.1.47). Catalysed by cysteine synthase: cysK (LRP31_03530), LRP31_03720, LRP31_22090.

## Polyamine biosynthesis, arginine => ornithine => putrescine (module M00134, complete in this genome)
1) L-Arginine <=> L-Ornithine. L-Arginine + H2O <=> L-Ornithine + Urea (R00551, EC 3.5.3.1). Catalysed by arginase: LRP31_02110, LRP31_13405, LRP31_13500, LRP31_30915.
2) L-Ornithine <=> Putrescine. L-Ornithine <=> Putrescine + CO2 (R00670, EC 4.1.1.17). Catalysed by ornithine decarboxylase: odc2 (LRP31_11930), LRP31_16965.

## Glutathione biosynthesis, glutamate => glutathione (module M00118, complete in this genome)
1) L-Glutamate <=> gamma-L-Glutamyl-L-cysteine. ATP + L-Glutamate + L-Cysteine <=> ADP + Orthophosphate + gamma-L-Glutamyl-L-cysteine (R00894, EC 6.3.2.2). Catalysed by glutamate---cysteine ligase: LRP31_31665.
2) gamma-L-Glutamyl-L-cysteine <=> Glutathione. ATP + gamma-L-Glutamyl-L-cysteine + Glycine <=> ADP + Orthophosphate + Glutathione (R00497, EC 6.3.2.3). Catalysed by glutathione synthase: gshB (LRP31_03245).

## CAM (Crassulacean acid metabolism), light (module M00169, complete in this genome)
1) (S)-Malate <=> Pyruvate + CO2. (S)-Malate + NADP+ <=> Pyruvate + CO2 + NADPH + H+ (R00216, EC 1.1.1.40). Catalysed by malate dehydrogenase (oxaloacetate-decarboxylating)(NADP+): LRP31_00915, LRP31_19715.
2) Pyruvate <=> Phosphoenolpyruvate. ATP + Pyruvate + Orthophosphate <=> AMP + Phosphoenolpyruvate + Diphosphate (R00206, EC 2.7.9.1). Catalysed by pyruvate, orthophosphate dikinase: ppdK (LRP31_28900).

## Proline degradation, proline => glutamate (module M00970, complete in this genome)
1) L-Proline <=> (S)-1-Pyrroline-5-carboxylate. L-Proline + Quinone <=> (S)-1-Pyrroline-5-carboxylate + Hydroquinone (R01253, EC 1.5.5.2). Catalysed by RHH-type transcriptional regulator, proline utilization regulon repressor / proline dehydrogenase / delta 1-pyrroline-5-carboxylate dehydrogenase: putA (LRP31_18485).
2) (S)-1-Pyrroline-5-carboxylate <=> L-Glutamate 5-semialdehyde. L-Glutamate 5-semialdehyde <=> (S)-1-Pyrroline-5-carboxylate + H2O (R03314). Non-enzymatic.
3) L-Glutamate 5-semialdehyde <=> L-Glutamate. L-Glutamate 5-semialdehyde + NADP+ + H2O <=> L-Glutamate + NADPH + H+ (R13148, EC 1.2.1.88). Catalysed by RHH-type transcriptional regulator, proline utilization regulon repressor / proline dehydrogenase / delta 1-pyrroline-5-carboxylate dehydrogenase: putA.

## UDP-GlcA/GalA biosynthesis, UDP-Glc => UDP-GlcA => UDP-GalA (module M00999, complete in this genome)
1) UDP-glucose <=> UDP-glucuronate. UDP-glucose + H2O + 2 NAD+ <=> UDP-glucuronate + 2 NADH + 2 H+ (R00286, EC 1.1.1.22). Catalysed by UDPglucose 6-dehydrogenase: LRP31_01175.
2) UDP-glucuronate <=> UDP-D-galacturonate (R01385, EC 5.1.3.6). Catalysed by UDP-glucuronate 4-epimerase: LRP31_28935.

## UDP-ManNAcA biosynthesis, UDP-GlcNAc => UDP-ManNAcA (module M01014, complete in this genome)
1) UDP-N-acetyl-alpha-D-glucosamine <=> UDP-N-acetyl-D-mannosamine (R00420, EC 5.1.3.14). Catalysed by UDP-N-acetylglucosamine 2-epimerase (non-hydrolysing): wecB (LRP31_14245).
2) UDP-N-acetyl-D-mannosamine <=> UDP-N-acetyl-D-mannosaminouronate. UDP-N-acetyl-D-mannosamine + 2 NAD+ + H2O <=> UDP-N-acetyl-D-mannosaminouronate + 2 NADH + 2 H+ (R03317, EC 1.1.1.336). Catalysed by UDP-N-acetyl-D-mannosaminuronic acid dehydrogenase: wecC (LRP31_14250).

## UDP-Galf biosynthesis, UDP-Glc => UDP-Galf (module M01004, complete in this genome)
1) UDP-glucose <=> UDP-alpha-D-galactose (R00291, EC 5.1.3.2). Catalysed by UDP-glucose 4-epimerase: LRP31_18165, LRP31_25150, LRP31_28780, galE (LRP31_32130).
2) UDP-alpha-D-galactose <=> UDP-alpha-D-galactofuranose (R00505, EC 5.4.99.9). Catalysed by UDP-galactopyranose mutase: glf (LRP31_21680), LRP31_25135.

## Cobalamin biosynthesis, anaerobic, uroporphyrinogen III => sirohydrochlorin => cobyrinate a,c-diamide (module M00924, partly present)
1) Uroporphyrinogen III <=> Precorrin 2. Reaction R03194 (cysG, cobA), as in step 1 of module M00925.
2) Precorrin 2 <=> Sirohydrochlorin. Precorrin 2 + NAD+ <=> Sirohydrochlorin + NADH + H+ (R03947, EC 1.3.1.76). Catalysed by uroporphyrin-III C-methyltransferase / precorrin-2 dehydrogenase / sirohydrochlorin ferrochelatase: cysG.
3) Sirohydrochlorin <=> Cobalt-sirohydrochlorin. Reaction R05807. No gene is listed for this step.
4) Cobalt-sirohydrochlorin <=> Cobalt-factor III. Cobalt-sirohydrochlorin + S-Adenosyl-L-methionine <=> Cobalt-factor III + S-Adenosyl-L-homocysteine (R05808, EC 2.1.1.151). Catalysed by precorrin-2/cobalt-factor-2 C20-methyltransferase: LRP31_17680.
5) Cobalt-factor III <=> Cobalt-precorrin 4. S-Adenosyl-L-methionine + Cobalt-factor III + Reduced acceptor <=> S-Adenosyl-L-homocysteine + Cobalt-precorrin 4 + Acceptor (R11580, EC 2.1.1.272). Catalysed by precorrin-3B C17-methyltransferase / cobalt-factor III methyltransferase: LRP31_17675.
6) Cobalt-precorrin 4 <=> Cobalt-precorrin 5A. Cobalt-precorrin 4 + S-Adenosyl-L-methionine <=> Cobalt-precorrin 5A + S-Adenosyl-L-homocysteine (R05810, EC 2.1.1.271). Catalysed by precorrin-4/cobalt-precorrin-4 C11-methyltransferase: cobM.
7) Cobalt-precorrin 5A <=> Cobalt-precorrin 5B. Cobalt-precorrin 5A + H2O <=> Cobalt-precorrin 5B + Acetaldehyde (R07772, EC 3.7.1.12). Catalysed by cobalt-precorrin 5A hydrolase: LRP31_17660.
8) Cobalt-precorrin 5B <=> Cobalt-precorrin 6. Reaction R07773. No gene is listed for this step.
9) Cobalt-precorrin 6 <=> Cobalt-dihydro-precorrin 6. Cobalt-precorrin 6 + NADH + H+ <=> Cobalt-dihydro-precorrin 6 + NAD+ (R05812, EC 1.3.1.106). Catalysed by precorrin-6A/cobalt-precorrin-6A reductase: LRP31_17670.
10) Cobalt-dihydro-precorrin 6 <=> Cobalt-precorrin 7. Cobalt-dihydro-precorrin 6 + S-Adenosyl-L-methionine <=> Cobalt-precorrin 7 + S-Adenosyl-L-homocysteine + CO2 (R07774, EC 2.1.1.196). Catalysed by precorrin-6B C5,15-methyltransferase / cobalt-precorrin-6B C5,C15-methyltransferase: cbiE.
11) Cobalt-precorrin 7 <=> Cobalt-precorrin 8. Cobalt-precorrin 7 + S-Adenosyl-L-methionine <=> Cobalt-precorrin 8 + S-Adenosyl-L-homocysteine (R07775, EC 2.1.1.289). Catalysed by precorrin-6B C5,15-methyltransferase / cobalt-precorrin-6B C5,C15-methyltransferase: cbiE.
12) Cobalt-precorrin 8 <=> Cobyrinate (R05814, EC 5.4.99.60). Catalysed by precorrin-8X/cobalt-precorrin-8 methylmutase: LRP31_17685.
13) Cobyrinate <=> Cob(II)yrinate a,c diamide. Cobyrinate + 2 L-Glutamine + 2 ATP + 2 H2O <=> Cob(II)yrinate a,c diamide + 2 L-Glutamate + 2 ADP + 2 Orthophosphate (R05815, EC 6.3.5.11). Catalysed by cobyrinic acid a,c-diamide synthase: LRP31_17645.

## Heme biosynthesis, plants and bacteria, glutamate => heme (module M00121, partly present)
1) L-Glutamate <=> L-Glutamyl-tRNA(Glu). tRNA(Glu) + L-Glutamate + ATP <=> L-Glutamyl-tRNA(Glu) + Diphosphate + AMP (R05578, EC 6.1.1.17). Catalysed by glutamyl-tRNA synthetase: gltX (LRP31_19705), gltX (LRP31_20385).
2) L-Glutamyl-tRNA(Glu) <=> (S)-4-Amino-5-oxopentanoate. Reaction R04109. No gene is listed for this step.
3) (S)-4-Amino-5-oxopentanoate <=> 5-Aminolevulinate. 5-Aminolevulinate <=> (S)-4-Amino-5-oxopentanoate (R02272, EC 5.4.3.8). Catalysed by glutamate-1-semialdehyde 2,1-aminomutase: LRP31_01565, LRP31_10015, LRP31_24950.
4) 5-Aminolevulinate <=> Porphobilinogen. 2 5-Aminolevulinate <=> Porphobilinogen + 2 H2O (R00036, EC 4.2.1.24). Catalysed by porphobilinogen synthase: hemB (LRP31_24155).
5) Porphobilinogen <=> Hydroxymethylbilane. 4 Porphobilinogen + H2O <=> Hydroxymethylbilane + 4 Ammonia (R00084, EC 2.5.1.61). Catalysed by hydroxymethylbilane synthase: hemC (LRP31_04725).
6) Hydroxymethylbilane <=> Uroporphyrinogen III. Hydroxymethylbilane <=> Uroporphyrinogen III + H2O (R03165, EC 4.2.1.75). Catalysed by uroporphyrinogen-III synthase: LRP31_04730.
7) Uroporphyrinogen III <=> Coproporphyrinogen III. Uroporphyrinogen III <=> Coproporphyrinogen III + 4 CO2 (R03197, EC 4.1.1.37). Catalysed by uroporphyrinogen decarboxylase: hemE (LRP31_03875).
8) Coproporphyrinogen III <=> Protoporphyrinogen IX. Coproporphyrinogen III + Oxygen <=> Protoporphyrinogen IX + 2 CO2 + 2 H2O (R03220, EC 1.3.3.3). Catalysed by coproporphyrinogen III oxidase: hemF (LRP31_12680). Alternatively: Coproporphyrinogen III + 2 S-Adenosyl-L-methionine <=> Protoporphyrinogen IX + 2 CO2 + 2 L-Methionine + 2 5'-Deoxyadenosine (R06895, EC 1.3.98.3). Catalysed by oxygen-independent coproporphyrinogen III oxidase: hemN (LRP31_10890), hemN (LRP31_11185).
9) Protoporphyrinogen IX <=> Protoporphyrin. Protoporphyrinogen IX + 3 Acceptor <=> Protoporphyrin + 3 Reduced acceptor (R12605, EC 1.3.99.-). Catalysed by protoporphyrinogen IX oxidase: hemJ (LRP31_03880).
10) Protoporphyrin <=> Heme. Protoporphyrin + Fe2+ <=> Heme + 2 H+ (R00310, EC 4.98.1.1). Catalysed by protoporphyrin/coproporphyrin ferrochelatase: hemH (LRP31_11770).

## KDO2-lipid A biosynthesis, Raetz pathway, LpxL-LpxM type (module M00060, partly present)
1) UDP-N-acetyl-alpha-D-glucosamine <=> UDP-3-O-(3-hydroxytetradecanoyl)-N-acetylglucosamine. (3R)-3-Hydroxytetradecanoyl-[acyl-carrier protein] + UDP-N-acetyl-alpha-D-glucosamine <=> Acyl-carrier protein + UDP-3-O-(3-hydroxytetradecanoyl)-N-acetylglucosamine (R04567, EC 2.3.1.129). Catalysed by UDP-N-acetylglucosamine acyltransferase: lpxA (LRP31_20365).
2) UDP-3-O-(3-hydroxytetradecanoyl)-N-acetylglucosamine <=> UDP-3-O-(3-hydroxytetradecanoyl)-D-glucosamine. UDP-3-O-(3-hydroxytetradecanoyl)-N-acetylglucosamine + H2O <=> UDP-3-O-(3-hydroxytetradecanoyl)-D-glucosamine + Acetate (R04587, EC 3.5.1.108). Catalysed by UDP-3-O-[3-hydroxymyristoyl] N-acetylglucosamine deacetylase: lpxC (LRP31_17135).
3) UDP-3-O-(3-hydroxytetradecanoyl)-D-glucosamine <=> UDP-2,3-bis(3-hydroxytetradecanoyl)glucosamine. UDP-3-O-(3-hydroxytetradecanoyl)-D-glucosamine + (3R)-3-Hydroxytetradecanoyl-[acyl-carrier protein] <=> UDP-2,3-bis(3-hydroxytetradecanoyl)glucosamine + Acyl-carrier protein (R04550, EC 2.3.1.191). Catalysed by UDP-3-O-[3-hydroxymyristoyl] glucosamine N-acyltransferase: lpxD (LRP31_20355).
4) UDP-2,3-bis(3-hydroxytetradecanoyl)glucosamine <=> Lipid X. UDP-2,3-bis(3-hydroxytetradecanoyl)glucosamine + H2O <=> UMP + Lipid X (R04549, EC 3.6.1.54). Catalysed by UDP-2,3-diacylglucosamine hydrolase: lpxI (LRP31_20370).
5) UDP-2,3-bis(3-hydroxytetradecanoyl)glucosamine + Lipid X <=> Lipid A disaccharide. UDP-2,3-bis(3-hydroxytetradecanoyl)glucosamine + Lipid X <=> UDP + Lipid A disaccharide (R04606, EC 2.4.1.182). Catalysed by lipid-A-disaccharide synthase: lpxB (LRP31_20375).
6) Lipid A disaccharide <=> 2,3,2'3'-Tetrakis(3-hydroxytetradecanoyl)-D-glucosaminyl-1,6-beta-D-glucosamine 1,4'-bisphosphate. ATP + Lipid A disaccharide <=> ADP + 2,3,2'3'-Tetrakis(3-hydroxytetradecanoyl)-D-glucosaminyl-1,6-beta-D-glucosamine 1,4'-bisphosphate (R04657, EC 2.7.1.130). Catalysed by tetraacyldisaccharide 4'-kinase: lpxK (LRP31_24655).
7) 2,3,2'3'-Tetrakis(3-hydroxytetradecanoyl)-D-glucosaminyl-1,6-beta-D-glucosamine 1,4'-bisphosphate <=> 3-Deoxy-D-manno-octulosonyl-lipid IV(A). 2,3,2'3'-Tetrakis(3-hydroxytetradecanoyl)-D-glucosaminyl-1,6-beta-D-glucosamine 1,4'-bisphosphate + CMP-3-deoxy-D-manno-octulosonate <=> 3-Deoxy-D-manno-octulosonyl-lipid IV(A) + CMP (R04658, EC 2.4.99.12). Catalysed by 3-deoxy-D-manno-octulosonic-acid transferase: waaA (LRP31_24660).
8) 3-Deoxy-D-manno-octulosonyl-lipid IV(A) <=> KDO2-lipid IVA. 3-Deoxy-D-manno-octulosonyl-lipid IV(A) + CMP-3-deoxy-D-manno-octulosonate <=> KDO2-lipid IVA + CMP (R05074, EC 2.4.99.13). Catalysed by 3-deoxy-D-manno-octulosonic-acid transferase: waaA.
9) KDO2-lipid IVA <=> Lauroyl-KDO2-lipid IV(A). Dodecanoyl-[acyl-carrier protein] + KDO2-lipid IVA <=> Lauroyl-KDO2-lipid IV(A) + Acyl-carrier protein (R05146, EC 2.3.1.241). Catalysed by Kdo2-lipid IVA lauroyltransferase/acyltransferase: LRP31_18390.
10) Lauroyl-KDO2-lipid IV(A) <=> KDO2-lipid A. Reaction R05075. No gene is listed for this step.

## Cobalamin biosynthesis, cobyrinate a,c-diamide => cobalamin (module M00122, partly present)
1) Cob(II)yrinate a,c diamide <=> Adenosyl cobyrinate a,c diamide. 2 ATP + 2 Cob(II)yrinate a,c diamide + [Reduced NADPH---hemoprotein reductase] <=> 2 Triphosphate + 2 Adenosyl cobyrinate a,c diamide + [Oxidized NADPH---hemoprotein reductase] (R12184, EC 2.5.1.17). Catalysed by cob(I)alamin adenosyltransferase: LRP31_07870; cob(I)alamin adenosyltransferase: cobO (LRP31_17930).
2) Adenosyl cobyrinate a,c diamide <=> Adenosyl cobyrinate hexaamide. Adenosyl cobyrinate a,c diamide + 4 L-Glutamine + 4 ATP + 4 H2O <=> Adenosyl cobyrinate hexaamide + 4 L-Glutamate + 4 Orthophosphate + 4 ADP (R05225, EC 6.3.5.10). Catalysed by adenosylcobyric acid synthase: LRP31_18320.
3) Adenosyl cobyrinate hexaamide <=> Adenosyl cobinamide. ATP + Adenosyl cobyrinate hexaamide + (R)-1-Aminopropan-2-ol <=> ADP + Orthophosphate + Adenosyl cobinamide (R07302, EC 6.3.1.10). Catalysed by cobalamin biosynthesis protein CobC: cobD (LRP31_17945); adenosylcobinamide-phosphate synthase: cbiB (LRP31_17940).
4) Adenosyl cobinamide <=> Adenosyl cobinamide phosphate. Adenosyl cobinamide + ATP <=> Adenosyl cobinamide phosphate + ADP (R05221, EC 2.7.1.156). Catalysed by adenosylcobinamide kinase / adenosylcobinamide-phosphate guanylyltransferase: cobU (LRP31_17925). Alternatively: Adenosyl cobinamide + GTP <=> Adenosyl cobinamide phosphate + GDP (R06558, EC 2.7.1.156). Catalysed by adenosylcobinamide kinase / adenosylcobinamide-phosphate guanylyltransferase: cobU.
* Alternative to steps 3-4: Adenosyl cobyrinate hexaamide <=> Adenosyl cobinamide phosphate. Adenosyl cobyrinate hexaamide + D-1-Aminopropan-2-ol O-phosphate + ATP <=> Adenosyl cobinamide phosphate + ADP + Orthophosphate (R06529, EC 6.3.1.10). Catalysed by cobalamin biosynthesis protein CobC: cobD; adenosylcobinamide-phosphate synthase: cbiB.
5) Adenosyl cobinamide phosphate <=> Adenosine-GDP-cobinamide. Adenosyl cobinamide phosphate + GTP <=> Adenosine-GDP-cobinamide + Diphosphate (R05222, EC 2.7.7.62). Catalysed by adenosylcobinamide kinase / adenosylcobinamide-phosphate guanylyltransferase: cobU.
6) New starting compound: Dimethylbenzimidazole <=> N1-(5-Phospho-alpha-D-ribosyl)-5,6-dimethylbenzimidazole. Nicotinate D-ribonucleotide + Dimethylbenzimidazole <=> Nicotinate + N1-(5-Phospho-alpha-D-ribosyl)-5,6-dimethylbenzimidazole + H+ (R04148, EC 2.4.2.21). Catalysed by nicotinate-nucleotide--dimethylbenzimidazole phosphoribosyltransferase: cobT (LRP31_17635), LRP31_21175.
7) N1-(5-Phospho-alpha-D-ribosyl)-5,6-dimethylbenzimidazole <=> alpha-Ribazole. Reaction R04594. No gene is listed for this step.
8) Adenosine-GDP-cobinamide + alpha-Ribazole <=> Cobamide coenzyme. Cobamide coenzyme + GMP <=> Adenosine-GDP-cobinamide + alpha-Ribazole (R05223, EC 2.7.8.26). Catalysed by adenosylcobinamide-GDP ribazoletransferase: cobS (LRP31_17640).

## Riboflavin biosynthesis, plants and bacteria, GTP => riboflavin/FMN/FAD (module M00125, partly present)
1) GTP <=> 2,5-Diamino-6-(5-phospho-D-ribosylamino)pyrimidin-4(3H)-one. GTP + 4 H2O <=> Formate + 2,5-Diamino-6-(5-phospho-D-ribosylamino)pyrimidin-4(3H)-one + 2 Orthophosphate (R00425, EC 3.5.4.25). Catalysed by 3,4-dihydroxy 2-butanone 4-phosphate synthase / GTP cyclohydrolase II: ribB (LRP31_29195).
2) 2,5-Diamino-6-(5-phospho-D-ribosylamino)pyrimidin-4(3H)-one <=> 5-Amino-6-(5'-phosphoribosylamino)uracil. 2,5-Diamino-6-(5-phospho-D-ribosylamino)pyrimidin-4(3H)-one + H2O <=> 5-Amino-6-(5'-phosphoribosylamino)uracil + Ammonia (R03459, EC 3.5.4.26). Catalysed by diaminohydroxyphosphoribosylaminopyrimidine deaminase / 5-amino-6-(5-phosphoribosylamino)uracil reductase: ribD (LRP31_24090).
3) 5-Amino-6-(5'-phosphoribosylamino)uracil <=> 5-Amino-6-(5'-phospho-D-ribitylamino)uracil. 5-Amino-6-(5'-phospho-D-ribitylamino)uracil + NADP+ <=> 5-Amino-6-(5'-phosphoribosylamino)uracil + NADPH + H+ (R03458, EC 1.1.1.193). Catalysed by diaminohydroxyphosphoribosylaminopyrimidine deaminase / 5-amino-6-(5-phosphoribosylamino)uracil reductase: ribD.
4) 5-Amino-6-(5'-phospho-D-ribitylamino)uracil <=> 5-Amino-6-(1-D-ribitylamino)uracil. Reaction R07280. No gene is listed for this step.
5) New starting compound: D-Ribulose 5-phosphate <=> L-3,4-Dihydroxybutan-2-one 4-phosphate. D-Ribulose 5-phosphate <=> L-3,4-Dihydroxybutan-2-one 4-phosphate + Formate (R07281, EC 4.1.99.12). Catalysed by 3,4-dihydroxy 2-butanone 4-phosphate synthase / GTP cyclohydrolase II: ribB.
6) 5-Amino-6-(1-D-ribitylamino)uracil + L-3,4-Dihydroxybutan-2-one 4-phosphate <=> 6,7-Dimethyl-8-(D-ribityl)lumazine. 5-Amino-6-(1-D-ribitylamino)uracil + L-3,4-Dihydroxybutan-2-one 4-phosphate <=> 6,7-Dimethyl-8-(D-ribityl)lumazine + 2 H2O + Orthophosphate (R04457, EC 2.5.1.78). Catalysed by 6,7-dimethyl-8-ribityllumazine synthase: ribH (LRP31_24080), LRP31_30020.
7) 6,7-Dimethyl-8-(D-ribityl)lumazine <=> Riboflavin. 2 6,7-Dimethyl-8-(D-ribityl)lumazine <=> Riboflavin + 5-Amino-6-(1-D-ribitylamino)uracil (R00066, EC 2.5.1.9). Catalysed by riboflavin synthase: LRP31_24085.
8) Riboflavin <=> FMN. ATP + Riboflavin <=> ADP + FMN (R00549, EC 2.7.1.26). Catalysed by riboflavin kinase / FMN adenylyltransferase: LRP31_24885.
9) FMN <=> FAD. ATP + FMN <=> Diphosphate + FAD (R00161, EC 2.7.7.2). Catalysed by riboflavin kinase / FMN adenylyltransferase: LRP31_24885.

## Deoxyribonucleotide biosynthesis, ADP/GDP/CDP/UDP => dATP/dGTP/dCTP/dUTP (module M00053, partly present)
1) ADP <=> dADP. dADP + Thioredoxin disulfide + H2O <=> Thioredoxin + ADP (R02017, EC 1.17.4.1). Catalysed by ribonucleoside-diphosphate reductase alpha chain: LRP31_22955.
2) dADP <=> dATP. ATP + dADP <=> ADP + dATP (R01137, EC 2.7.4.6). Catalysed by nucleoside-diphosphate kinase: ndk.
3) New starting compound: GDP <=> dGDP. dGDP + Thioredoxin disulfide + H2O <=> GDP + Thioredoxin (R02019, EC 1.17.4.1). Catalysed by ribonucleoside-diphosphate reductase alpha chain: LRP31_22955.
4) dGDP <=> dGTP. ATP + dGDP <=> ADP + dGTP (R01857, EC 2.7.4.6). Catalysed by nucleoside-diphosphate kinase: ndk.
5) New starting compound: CDP <=> dCDP. dCDP + Thioredoxin disulfide + H2O <=> Thioredoxin + CDP (R02024, EC 1.17.4.1). Catalysed by ribonucleoside-diphosphate reductase alpha chain: LRP31_22955.
6) dCDP <=> dCTP. ATP + dCDP <=> ADP + dCTP (R02326, EC 2.7.4.6). Catalysed by nucleoside-diphosphate kinase: ndk.
7) New starting compound: UDP <=> dUDP. dUDP + Thioredoxin disulfide + H2O <=> Thioredoxin + UDP (R02018, EC 1.17.4.1). Catalysed by ribonucleoside-diphosphate reductase alpha chain: LRP31_22955.
8) dUDP <=> dUTP. ATP + dUDP <=> ADP + dUTP (R02331, EC 2.7.4.6). Catalysed by nucleoside-diphosphate kinase: ndk.

## Methionine biosynthesis, aspartate => homoserine => methionine (module M00017, partly present)
1) L-Aspartate <=> 4-Phospho-L-aspartate. Reaction R00480 (LRP31_08060), as in step 1 of module M00016.
2) 4-Phospho-L-aspartate <=> L-Aspartate 4-semialdehyde. Reaction R02291 (LRP31_04235), as in step 2 of module M00016.
3) L-Aspartate 4-semialdehyde <=> L-Homoserine. Reaction R01773 (LRP31_19325), as in step 3 of module M00018. Alternatively: Reaction R01775 (LRP31_19325), as in step 3 of module M00018.
4) L-Homoserine <=> O-Succinyl-L-homoserine. Succinyl-CoA + L-Homoserine <=> CoA + O-Succinyl-L-homoserine (R01777, EC 2.3.1.46). Catalysed by homoserine O-acetyltransferase/O-succinyltransferase: LRP31_07645.
5) O-Succinyl-L-homoserine <=> L-Cystathionine. Reaction R03260. No gene is listed for this step.
6) From the product of step 3: L-Homoserine <=> O-Phospho-L-homoserine. Reaction R01771 (LRP31_29055), as in step 4 of module M00018.
7) O-Phospho-L-homoserine <=> L-Cystathionine. Reaction R13363. No gene is listed for this step.
8) L-Cystathionine <=> L-Homocysteine. L-Cystathionine + H2O <=> L-Homocysteine + Ammonia + Pyruvate (R01286, EC 4.4.1.13). Catalysed by cysteine-S-conjugate beta-lyase: LRP31_25220.
9) L-Homocysteine <=> L-Methionine. 5-Methyltetrahydrofolate + L-Homocysteine <=> Tetrahydrofolate + L-Methionine (R00946, EC 2.1.1.13). Catalysed by 5-methyltetrahydrofolate--homocysteine methyltransferase: LRP31_18130, bmt (LRP31_18220), metH (LRP31_24335).

## Pimeloyl-ACP biosynthesis, BioC-BioH pathway, malonyl-ACP => pimeloyl-ACP (module M00572, partly present)
1) Malonyl-[acyl-carrier protein] <=> Malonyl-[acp] methyl ester. Reaction R09543. No gene is listed for this step.
2) Malonyl-[acp] methyl ester <=> 3-Ketoglutaryl-[acp] methyl ester. Malonyl-[acp] methyl ester + Malonyl-[acyl-carrier protein] <=> 3-Ketoglutaryl-[acp] methyl ester + CO2 + Acyl-carrier protein (R10115, EC 2.3.1.179, 2.3.1.41). Catalysed by 3-oxoacyl-[acyl-carrier-protein] synthase I: fabB, LRP31_27485; 3-oxoacyl-[acyl-carrier-protein] synthase II: fabF, LRP31_18400, LRP31_18405.
3) 3-Ketoglutaryl-[acp] methyl ester <=> 3-Hydroxyglutaryl-[acp] methyl ester. 3-Ketoglutaryl-[acp] methyl ester + NADPH + H+ <=> 3-Hydroxyglutaryl-[acp] methyl ester + NADP+ (R10116, EC 1.1.1.100). Catalysed by 3-oxoacyl-[acyl-carrier protein] reductase: LRP31_10280, LRP31_12125, LRP31_12310, LRP31_12460, LRP31_14145, LRP31_15015, LRP31_15180, LRP31_15365, LRP31_16025, LRP31_16970, LRP31_19730, LRP31_21155, LRP31_23525, fabG, LRP31_31835.
4) 3-Hydroxyglutaryl-[acp] methyl ester <=> Enoylglutaryl-[acp] methyl ester. 3-Hydroxyglutaryl-[acp] methyl ester <=> Enoylglutaryl-[acp] methyl ester + H2O (R10117, EC 4.2.1.59). Catalysed by 3-hydroxyacyl-[acyl-carrier-protein] dehydratase: fabZ.
5) Enoylglutaryl-[acp] methyl ester <=> Glutaryl-[acp] methyl ester. Enoylglutaryl-[acp] methyl ester + NADPH + H+ <=> Glutaryl-[acp] methyl ester + NADP+ (R10118, EC 1.3.1.10). Catalysed by enoyl-[acyl-carrier protein] reductase I: fabI.
6) Glutaryl-[acp] methyl ester <=> 3-Ketopimeloyl-[acp] methyl ester. Glutaryl-[acp] methyl ester + Malonyl-[acyl-carrier protein] <=> 3-Ketopimeloyl-[acp] methyl ester + CO2 + Acyl-carrier protein (R10119, EC 2.3.1.179, 2.3.1.41). Catalysed by 3-oxoacyl-[acyl-carrier-protein] synthase I: fabB, LRP31_27485; 3-oxoacyl-[acyl-carrier-protein] synthase II: fabF, LRP31_18400, LRP31_18405.
7) 3-Ketopimeloyl-[acp] methyl ester <=> 3-Hydroxypimeloyl-[acp] methyl ester. 3-Ketopimeloyl-[acp] methyl ester + NADPH + H+ <=> 3-Hydroxypimeloyl-[acp] methyl ester + NADP+ (R10120, EC 1.1.1.100). Catalysed by 3-oxoacyl-[acyl-carrier protein] reductase: LRP31_10280, LRP31_12125, LRP31_12310, LRP31_12460, LRP31_14145, LRP31_15015, LRP31_15180, LRP31_15365, LRP31_16025, LRP31_16970, LRP31_19730, LRP31_21155, LRP31_23525, fabG, LRP31_31835.
8) 3-Hydroxypimeloyl-[acp] methyl ester <=> Enoylpimeloyl-[acp] methyl ester. 3-Hydroxypimeloyl-[acp] methyl ester <=> Enoylpimeloyl-[acp] methyl ester + H2O (R10121, EC 4.2.1.59). Catalysed by 3-hydroxyacyl-[acyl-carrier-protein] dehydratase: fabZ.
9) Enoylpimeloyl-[acp] methyl ester <=> Pimeloyl-[acyl-carrier protein] methyl ester. Enoylpimeloyl-[acp] methyl ester + NADPH + H+ <=> Pimeloyl-[acyl-carrier protein] methyl ester + NADP+ (R10122, EC 1.3.1.10). Catalysed by enoyl-[acyl-carrier protein] reductase I: fabI.
10) Pimeloyl-[acyl-carrier protein] methyl ester <=> Pimeloyl-[acyl-carrier protein]. Reaction R09725. No gene is listed for this step.

## Leucine degradation, leucine => acetoacetate + acetyl-CoA (module M00036, partly present)
1) L-Leucine <=> 4-Methyl-2-oxopentanoate. L-Leucine + 2-Oxoglutarate <=> 4-Methyl-2-oxopentanoate + L-Glutamate (R01090, EC 2.6.1.42). Catalysed by branched-chain amino acid aminotransferase: LRP31_12895, LRP31_26850.
